Cardiolipin Biosynthesis CL(10:0/12:0/i-15:0/i-16:0) (SMP0176855, PW178547)

Organism: Homo sapiens
Category: Metabolic

Reactions among these elements
1. Dihydroxyacetone phosphate + NADH => Glycerol 3-phosphate + NAD; enzyme: Glycerol-3-phosphate dehydrogenase [NAD(+)], cytoplasmic (GPD1)
2. Decanoyl-CoA + Glycerol 3-phosphate => Coenzyme A + LysoPA(10:0/0:0); enzyme: Glycerol-3-phosphate acyltransferase (GPAM), glycerol-3-phosphate acyltransferase
3. LysoPA(10:0/0:0) + Lauroyl-CoA => Coenzyme A + PA(10:0/12:0); enzyme: 1-Acyl-sn-glycerol-3-phosphate acyltransferase epsilon

Proteins
Glycerol-3-phosphate dehydrogenase [NAD(+)], cytoplasmic (GPD1, P21695); 1-Acyl-sn-glycerol-3-phosphate acyltransferase epsilon (AGPAT5, Q9NUQ2); Phosphatidate cytidylyltransferase 2 (CDS2, O95674); CDP-diacylglycerol--glycerol-3-phosphate 3-phosphatidyltransferase, mitochondrial (PGS1, Q32NB8); Phosphatidylglycerophosphatase and protein-tyrosine phosphatase 1 (PTPMT1, Q8WUK0); Cardiolipin synthase (CRLS1, Q9UJA2); Glycerol-3-phosphate acyltransferase

Genes in the diagram
GPAM

Metabolites
CDP-DG(10:0/12:0); CDP-DG(i-15:0/i-16:0); Coenzyme A; Cytidine monophosphate; Cytidine triphosphate; Decanoyl-CoA; Dihydroxyacetone phosphate; Glycerol 3-phosphate; Hydrogen Ion; Lauroyl-CoA; LysoPA(10:0/0:0); NAD; NADH; PA(10:0/12:0); PG(16:0/16:0); PGP(10:0/12:0); Phosphate; Pyrophosphate; Water

Description
Cardiolipin (CL) is an important component of the inner mitochondrial membrane where it constitutes about 20% of the total lipid composition. It is essential for the optimal function of numerous enzymes that are involved in mitochondrial energy metabolism (Wikipedia). Cardiolipin biosynthesis occurs mainly in the mitochondria, but there also exists an alternative synthesis route for CDP-diacylglycerol that takes place in the endoplasmic reticulum. This second route may supplement this pathway. All membrane-localized enzymes are coloured dark green in the image. First, dihydroxyacetone phosphate (or glycerone phosphate) from glycolysis is used by the cytosolic enzyme glycerol-3-phosphate dehydrogenase [NAD(+)] to synthesize sn-glycerol 3-phosphate. Second, the mitochondrial outer membrane enzyme glycerol-3-phosphate acyltransferase esterifies an acyl-group to the sn-1 position of sn-glycerol 3-phosphate to form 1-acyl-sn-glycerol 3-phosphate (lysophosphatidic acid or LPA). Third, the enzyme 1-acyl-sn-glycerol-3-phosphate acyltransferase converts LPA into phosphatidic acid (PA or 1,2-diacyl-sn-glycerol 3-phosphate) by esterifying an acyl-group to the sn-2 position of the glycerol backbone. PA is then transferred to the inner mitochondrial membrane to continue cardiolipin synthesis. Fourth, magnesium-dependent phosphatidate cytidylyltransferase catalyzes the conversion of PA into CDP-diacylglycerol. Fifth, CDP-diacylglycerol--glycerol-3-phosphate 3-phosphatidyltransferase synthesizes phosphatidylglycerophosphate (PGP). Sixth, phosphatidylglycerophosphatase and protein-tyrosine phosphatase dephosphorylates PGP to form phosphatidylglycerol (PG). Last, cardiolipin synthase catalyzes the synthesis of cardiolipin by transferring a phosphatidyl group from a second CDP-diacylglycerol to PG. It requires a divalent metal cation cofactor.

References
PMID 16678169, PMID 21173190, PMID 22409430, PMID 18238778, PMID 16460752, PMID 24549054, PMID 7772607, PMID 14702039, PMID 17974005